KBase model GCF_000739455.1: genome-scale metabolic model of Corynebacterium imitans

The model has 1033 reactions, 1012 metabolites and 591 genes. Metabolites by compartment: cytosol 923, extracellular space 89.
The model file names no subsystems; reactions are grouped by the subsystem or pathway that their identifiers have in BiGG, VMH, KEGG or MetaCyc, so a group may be only a fragment of its pathway.

Subsystems (reactions, genes):
- Reactions with no subsystem: 186, 163
- Exchange and demand reactions: 92, 0
- Glycerophospholipid metabolism: 71, 9
- Transport: 55, 44
- Purine metabolism: 44, 33
- Transport, Inner Membrane: 30, 27
- Pyrimidine metabolism: 27, 24
- Porphyrin and chlorophyll metabolism: 20, 12
- Arginine and proline metabolism: 19, 14
- Glycine, serine and threonine metabolism: 19, 25
- Phenylalanine, tyrosine and tryptophan biosynthesis: 19, 18
- Lipopolysaccharide biosynthesis: 18, 0
- Glycolysis / Gluconeogenesis: 17, 20
- Ubiquinone and other terpenoid-quinone biosynthesis: 15, 8
- Histidine metabolism: 15, 19
- Folate biosynthesis: 13, 11
- Cysteine and methionine metabolism: 13, 11
- Terpenoid backbone biosynthesis: 13, 9
- Fatty acid biosynthesis: 13, 10
- Fatty acid elongation: 12, 2
- Phenylalanine metabolism: 12, 10
- Alanine, aspartate and glutamate metabolism: 12, 12
- Pantothenate and CoA biosynthesis: 11, 9
- Citrate cycle (TCA cycle): 10, 6
- Nicotinate and nicotinamide metabolism: 10, 10
- Lipopolysaccharide Biosynthesis / Recycling: 10, 0
- Valine, leucine and isoleucine degradation: 9, 5
- Oxidative Phosphorylation: 9, 12
- Riboflavin metabolism: 9, 5
- Amino sugar and nucleotide sugar metabolism: 9, 8
- Pentose phosphate pathway: 9, 8
- One carbon pool by folate: 8, 5
- Valine, leucine and isoleucine biosynthesis: 8, 6
- Lysine biosynthesis: 8, 6
- Peptidoglycan biosynthesis: 7, 5
- Pyruvate metabolism: 7, 9
- Vitamin B6 metabolism: 7, 6
- Thiamine metabolism: 6, 5
- Starch and sucrose metabolism: 6, 4
- Inorganic Ion Transport and Metabolism: 6, 14
- Propanoate metabolism: 6, 7
- Glyoxylate and dicarboxylate metabolism: 6, 10
- Nitrogen metabolism: 5, 4
- Streptomycin biosynthesis: 5, 4
- Benzoate degradation: 5, 6
- Cofactor and Prosthetic Group Biosynthesis: 4, 8
- Transport, extracellular: 4, 3
- Galactose metabolism: 4, 6
- Biotin metabolism: 4, 4
- Carotenoid biosynthesis: 3, 1
- Methane metabolism: 3, 3
- Fructose and mannose metabolism: 3, 3
- Citric Acid Cycle: 3, 3
- D-Glutamine and D-glutamate metabolism: 3, 3
- Naphthalene degradation: 3, 1
- Glycerolipid metabolism: 3, 5
- beta-Alanine metabolism: 3, 5
- Cysteine Metabolism: 2, 3
- Alternate Carbon Metabolism: 2, 2
- Taurine and hypotaurine metabolism: 2, 2
- Transport, Vacuolar: 2, 2
- Inositol phosphate metabolism: 2, 1
- Fatty Acid Degradation: 2, 2
- catechol degradation to beta-ketoadipate: 2, 2
- Carbon fixation in photosynthetic organisms: 2, 2
- Aminobenzoate degradation: 2, 3
- Sulfur metabolism: 2, 1
- Pentose and glucuronate interconversions: 2, 3
- superpathway of chorismate metabolism: 2, 1
- Tyrosine metabolism: 2, 1
- Glutathione metabolism: 2, 6
- adenosylcobalamin biosynthesis II (aerobic): 2, 2
- D-Alanine metabolism: 2, 1
- aerobic respiration I (cytochrome c): 2, 3
- long-chain fatty acid activation: 2, 6
- Valine, leucine, and isoleucine metabolism: 2, 1
- Fatty acid synthesis: 2, 0
- Lipid A-core biosynthesis (E. coli K-12): 2, 0
- (aminomethyl)phosphonate degradation: 1, 1
- Polycyclic aromatic hydrocarbon degradation: 1, 1
- Purine and Pyrimidine Biosynthesis: 1, 1
- Cyanoamino acid metabolism: 1, 1
- Butirosin and neomycin biosynthesis: 1, 1
- Teichoic acid biosynthesis: 1, 1
- Peptidoglycan Metabolism: 1, 2
- superoxide radicals degradation: 1, 1
- TCA cycle VII (acetate-producers): 1, 1
- Lysine degradation: 1, 0
- Dioxin degradation: 1, 1
- Alanine and Aspartate Metabolism: 1, 1
- heterolactic fermentation: 1, 1
- ATP biosynthesis: 1, 6
- Butanoate metabolism: 1, 6
- Synthesis and degradation of ketone bodies: 1, 2
- ophiobolin F biosynthesis: 1, 1
- enterobacterial common antigen biosynthesis: 1, 1
- Quinone Biosynthesis: 1, 1
- Selenocompound metabolism: 1, 1
- pyruvate to cytochrome bo oxidase electron transfer: 1, 1
- Carbon fixation pathways in prokaryotes: 1, 2
- superpathway of cytosolic glycolysis (plants), pyruvate dehydrogenase and TCA cycle: 1, 1
- Channel-type facilitator: 1, 2
- Styrene degradation: 1, 1
- trehalose biosynthesis I: 1, 1
- Nucleotide Metabolism: 1, 1
- superpathway of histidine, purine, and pyrimidine biosynthesis: 1, 1
- Tryptophan metabolism: 1, 1
- Respiration: 1, 1
- sedoheptulose bisphosphate bypass: 1, 1
- superpathway of purine nucleotides de novo biosynthesis II: 1, 1
- pentose phosphate pathway (oxidative branch) I: 1, 1
- Fatty acid activation: 1, 6
- L-leucine degradation I: 1, 0
- L-lysine biosynthesis I: 1, 0
- Lipids: 1, 0
- L-isoleucine degradation I: 1, 0
- superpathway of (Kdo)2-lipid A biosynthesis: 1, 0
- Threonine and Lysine Metabolism: 1, 0

Biomass reaction GramNegativeBiomass auto biomass: 35.5403 H2O + 40.1102 ATP + 0.00309647 NAD + 0.00309647 NADP + 0.00309647 CoA + 0.00309647 FAD + 0.00309647 Pyridoxal phosphate + 0.00309647 S-Adenosyl-L-methionine + 0.219088 L-Glutamate + 0.00309647 Heme + 0.00309647 Mn2+ + 0.50987 Glycine + 0.00309647 Zn2+ + 0.427934 L-Alanine + 0.135407 GTP + 0.285438 L-Lysine + 0.200831 L-Aspartate + 0.00309647 GSH + 0.00309647 Sulfate + 0.246697 L-Arginine + 0.0841036 CTP + 0.219088 L-Glutamine + 0.179456 L-Serine + 0.00309647 TPP + 0.00309647 Cu2+ + 0.127801 L-Methionine + 0.0908319 UTP + 0.00309647 Ca2+ + 0.0472019 L-Tryptophan + 0.154519 L-Phenylalanine + 0.120677 L-Tyrosine + 0.0761465 L-Cysteine + 0.00309647 Tetrahydrofolate + 0.00309647 Cl- + 0.375389 L-Leucine + 0.0114371 dATP + 0.00309647 Putrescine + 0.0792636 L-Histidine + 0.184355 L-Proline + 0.200831 L-Asparagine + 0.00309647 Co2+ + 0.352233 L-Valine + 0.211073 L-Threonine + 0.00309647 Calomide + 0.00309647 10-Formyltetrahydrofolate + 0.00309647 K+ + 0.00309647 Riboflavin + 0.0205995 dGTP + 0.00309647 Mg + 0.00309647 Spermidine + 0.241799 L-Isoleucine + 0.00309647 5-Methyltetrahydrofolate + 0.0205995 dCTP + 0.0114371 TTP + 0.00309647 Siroheme + 0.0250106 Bactoprenyl diphosphate + 0.00309647 Fe2+ + 0.00309647 fe3 + 0.00309647 ACP + 0.00309647 2-Demethylmenaquinone 8 + 0.0250106 core oligosaccharide lipid A + 0.00309647 Menaquinone 8 + 0.010648 phosphatidylethanolamine dioctadecanoyl + 0.010648 Phosphatidylglycerol dioctadecanoyl + 0.00309647 Ubiquinone-8 + 0.0250106 Peptidoglycan polymer (n subunits) + 0.010648 Diisoheptadecanoylphosphatidylethanolamine + 0.010648 Dianteisoheptadecanoylphosphatidylethanolamine + 0.010648 Diisoheptadecanoylphosphatidylglycerol + 0.010648 Dianteisoheptadecanoylphosphatidylglycerol + 0.010648 Stearoylcardiolipin (B. subtilis) + 0.010648 Isoheptadecanoylcardiolipin (B. subtilis) + 0.010648 Anteisoheptadecanoylcardiolipin (B. subtilis) + Protein biosynthesis + DNA replication + RNA transcription => 40 ADP + 39.9969 Phosphate + 0.484591 PPi + 40 H+ + 0.00309647 Dimethylbenzimidazole + 0.00309647 Cobinamide + Biomass + 0.00309647 apo-ACP + 0.0250106 Peptidoglycan polymer (n-1 subunits)